One subsystem of CL_bin_14_pep (JianfengLiu1/Biohydrogen_GEMs_iMeta), a genome-scale metabolic model of an organism or community that the file does not name: 3 reactions and 4 genes.
The model file names no subsystems; reactions are grouped by the subsystem or pathway that their identifiers have in BiGG, VMH, KEGG or MetaCyc, so a group may be only a fragment of its pathway.

- L-Glutamine + H2O => L-Glutamate + Ammonium in the cytosol. Glutaminase (EC 1.4.1.13, 1.4.7.1, 3.5.1.2, 3.5.1.38, 4.3.3.6, 6.3.4.2, 6.3.5.2, 6.3.5.4, 6.3.5.5), encoded by CL_bin_14_GM001324 or CL_bin_14_GM001600.
- 2-Oxoglutarate + L-Glutamine + H+ + Nicotinamide adenine dinucleotide phosphate - reduced => 2 L-Glutamate + Nicotinamide adenine dinucleotide phosphate in the cytosol. Glutamate synthase (NADPH) (EC 1.4.1.13), encoded by CL_bin_14_GM001504.
- N-Acetyl-D-glucosamine 1-phosphate + H+ + UTP <=> Diphosphate + UDP-N-acetyl-D-galactosamine in the cytosol. UDP N acetylglucosamine diphosphorylase (EC 2.7.7.23), encoded by CL_bin_14_GM001413.

Subsystem: Glutamate metabolism